Lactobacillus brevis TMW 1.6 (Tjmoutinho/Lactobacillus): Taurine and hypotaurine metabolism
Organism: Levilactobacillus brevis
3 reactions and 4 genes.
The model file names no subsystems; reactions are grouped by the subsystem or pathway that their identifiers have in BiGG, VMH, KEGG or MetaCyc, so a group may be only a fragment of its pathway.

1. ATP:acetate phosphotransferase (rxn00225_c), EC 2.7.2.1, 2.7.2.15
   ATP + Acetate <=> ADP + Acetylphosphate  (cytosol)
   Genes: 1580__SBML_DOT3SBML_DOT__peg_._1361 or 1580__SBML_DOT3SBML_DOT__peg_._28

2. acetyl-CoA:phosphate acetyltransferase (rxn00173_c), EC 2.3.1.8
   Phosphate + Acetyl-CoA <=> CoA + Acetylphosphate  (cytosol)
   Genes: 1580__SBML_DOT3SBML_DOT__peg_._805

3. L-arginine:taurine amidinotransferase (rxn14301_c), EC 2.1.4.1
   L-Arginine + Taurine <=> Ornithine + Taurocyamine  (cytosol)
   Genes: 1580__SBML_DOT3SBML_DOT__peg_._394